One subsystem of Lactobacillus plantarum strain MPL16 (Tjmoutinho/Lactobacillus), a genome-scale metabolic model of Lactiplantibacillus plantarum: 8 reactions and 9 genes.
The model file names no subsystems; reactions are grouped by the subsystem or pathway that their identifiers have in BiGG, VMH, KEGG or MetaCyc, so a group may be only a fragment of its pathway.

- H2O + Nicotinamide => NH3 + Niacin in the cytosol. Nicotinamide amidohydrolase (EC 3.5.1.19, 3.5.1.4), encoded by 1590_._267_._peg_._961.
- PPi + Nicotinate ribonucleotide <=> PRPP + Niacin in the cytosol. Nicotinate D-ribonucleotide:diphosphate phosphoribosyltransferase (EC 2.4.2.11), encoded by 1590_._267_._peg_._1511 or 1590_._267_._peg_._519.
- H+ + PRPP + Quinolinate => CO2 + PPi + Nicotinate ribonucleotide in the cytosol. Nicotinate-nucleotide:pyrophosphate phosphoribosyltransferase (carboxylating) (EC 2.4.2.19), encoded by 1590_._267_._peg_._678.
- ATP + Nicotinate ribonucleotide <=> PPi + Deamido-NAD in the cytosol. ATP:nicotinamide-nucleotide adenylyltransferase (EC 2.7.7.1, 2.7.7.18), encoded by 1590_._267_._peg_._2801 or 1590_._267_._peg_._2801.
- ATP + NH3 + Deamido-NAD => NAD + PPi + AMP + 2 H+ in the cytosol. deamido-NAD+:ammonia ligase (AMP-forming) (EC 6.3.1.5, 6.3.5.1), encoded by 1590_._267_._peg_._1512.
- ATP + N-Ribosylnicotinamide <=> ADP + H+ + Nicotinamide ribonucleotide in the cytosol. ATP:N-ribosylnicotinamide 5'-phosphotransferase (EC 2.7.1.22), encoded by 1590_._267_._peg_._1355 or 1590_._267_._peg_._279.
- ATP + Nicotinamide ribonucleotide <=> NAD + PPi in the cytosol. ATP:nicotinamide-nucleotide adenylyltransferase (EC 2.7.7.1, 2.7.7.18), encoded by 1590_._267_._peg_._2801.
- ATP + NAD <=> NADP + ADP + H+ in the cytosol. ATP:NAD+ 2'-phosphotransferase (EC 2.7.1.23), encoded by 1590_._267_._peg_._1623.

Subsystem: Nicotinate and nicotinamide metabolism